One subsystem of 1121308.8.PATRIC.KEGGprot.bhi (csbl/cdifficile_diet_interactions), a genome-scale metabolic model of an organism or community that the file does not name: 5 reactions and 6 genes.
The model file names no subsystems; reactions are grouped by the subsystem or pathway that their identifiers have in BiGG, VMH, KEGG or MetaCyc, so a group may be only a fragment of its pathway.
Gene identifiers with a prefix, such as cdf:CD630_15350, appear to be sequence matches in KEGG and can belong to other species.

reaction | equation | compartment | EC | gene rule | PMID
thiosulfate:cyanide sulfurtranserase | HCN + H2S2O3 <=> Thiocyanate + H+ + Sulfite | cytosol | 2.8.1.1 | cdf:CD630_15350 | -
Phosphoadenylyl-Sulfate Reductase (Thioredoxin) | 3-phosphoadenylylsulfate + trdrd <=> Adenosine 3-5-bisphosphate + H+ + Sulfite + trdox | cytosol | 1.8.4.8 | mif:Metin_0436 | -
alkanesulfonate, reduced-FMN:oxygen oxidoreductase | Alkanesulfonate + O2 + FMNH2 <=> H2O + FMN + Sulfite + RCHO | cytosol | 1.14.14.5 | pam:PANA_1376 | -
dimethyl sulfide:menaquinone oxidoreductase | Methyl sulfide + H2O + mql7 <=> DMSO + Menaquinol | cytosol | 1.8.5.3 | vfi:VF_A0081 | -
3'-Phospho-5'-Adenylyl Sulfate 3'-Phosphohydrolase | H2O + 3-phosphoadenylylsulfate => Phosphate + APS | cytosol | 3.1.3.7 | pdf:CD630DERM_13110 or oho:Oweho_1258 | -

Subsystem: Sulfur metabolism